One subsystem of NL_bin_18_pep (JianfengLiu1/Biohydrogen_GEMs_iMeta), a genome-scale metabolic model of an organism or community that the file does not name: 6 reactions and 1 gene.
The model file names no subsystems; reactions are grouped by the subsystem or pathway that their identifiers have in BiGG, VMH, KEGG or MetaCyc, so a group may be only a fragment of its pathway.

1. NADH hydratase
   H2O + NADH -> (R)-NADHX  (cytosol)
   Genes: none (spontaneous)

2. NADHX epimerase
   Adenosine 5'-(3-{5-[(2S)-5-carbamoyl-2-hydroxy-3,4-dihydropyridin-1-yl]-5-deoxy-?-D-ribofuranosyl} dihydrogen diphosphate) <-> (R)-NADHX  (cytosol)
   Genes: NL_bin_18_GM000555

3. NADHX dehydratase
   ADP + Adenosine 5'-(3-{5-[(2S)-5-carbamoyl-2-hydroxy-3,4-dihydropyridin-1-yl]-5-deoxy-?-D-ribofuranosyl} dihydrogen diphosphate) -> AMP + H+ + NADH + Phosphate  (cytosol)
   Genes: NL_bin_18_GM000555

4. NADPH hydratase
   H2O + NADPH -> (R)-NADPHX  (cytosol)
   Genes: none (spontaneous)

5. NADPHX epimerase
   (R)-NADPHX <-> (S)-NADPHX  (cytosol)
   Genes: NL_bin_18_GM000555

6. NADPHX dehydratase
   ADP + (S)-NADPHX -> AMP + H+ + NADPH + Phosphate  (cytosol)
   Genes: NL_bin_18_GM000555

Subsystem: Metabolite Repair